One subsystem of AGORA2 Enterococcus faecium 505, a genome-scale metabolic model of Enterococcus faecium 505, version 2.01: 11 reactions and 14 genes.

reaction | equation | compartment | EC | gene rule | PMID
3-deoxy-D-arabino-heptulosonate 7-phosphate synthetase | D-Erythrose 4-phosphate + H2O + Phosphoenolpyruvate → 2-Dehydro-3-deoxy-D-arabino-heptonate 7-phosphate + phosphate | cytosol | 4.1.2.15 | unknown genes and HMPREF1348_RS05965 | -
3-dehydroquinate synthase | 2-Dehydro-3-deoxy-D-arabino-heptonate 7-phosphate → 3-Dehydroquinate + phosphate | cytosol | 4.2.3.4 | WP_002372877.1 or HMPREF1348_RS05960 | -
3-dehydroquinate dehydratase, irreversible | 3-Dehydroquinate → 3-Dehydroshikimate + H2O | cytosol | 4.2.1.10 | HMPREF1348_RS06660 | -
shikimate dehydrogenase | 3-Dehydroshikimate + H+ + NADPH ⇌ NADP+ + Shikimate | cytosol | 1.1.1.25 | HMPREF1348_RS04865 or WP_002400182.1 | -
shikimate kinase | ATP + Shikimate → ADP + H+ + Shikimate 5-phosphate | cytosol | 2.7.1.71 | 1134806.3.561_1.peg | -
3-phosphoshikimate 1-carboxyvinyltransferase | Phosphoenolpyruvate + Shikimate 5-phosphate ⇌ 5-O-(1-Carboxyvinyl)-3-phosphoshikimate + phosphate | cytosol | 2.5.1.19 | 1134806.3.562_6.peg | -
chorismate synthase | 5-O-(1-Carboxyvinyl)-3-phosphoshikimate → chorismate + phosphate | cytosol | 4.2.3.5 | 1134806.3.564_9.peg | -
chorismate mutase | chorismate → Prephenate | cytosol | 5.4.99.5 | 1134806.3.1094_10.peg | -
L-arogenate:2-oxoglutarate aminotransferase | L-Arogenate + Oxaloacetate ⇌ L-aspartate + Prephenate | cytosol | 2.6.1.57 | 1134806.3.1604_21.peg or 1134806.3.1658_21.peg or 1134806.3.2290_21.peg | -
prephenate dehydratase | H+ + Prephenate → CO2 + H2O + keto-phenylpyruvate | cytosol | 4.2.1.51 | 1134806.3.560_13.peg | -
Phenylalanine Transaminase | 2-Oxoglutarate + L-phenylalanine ⇌ L-glutamate + keto-phenylpyruvate | cytosol | 2.6.1.1, 2.6.1.42, 2.6.1.5, 2.6.1.57, 2.6.1.58, 2.6.1.9 | 1134806.3.1604_21.peg or 1134806.3.1658_21.peg or 1134806.3.2290_21.peg | -

Genes: 1134806.3.1094_10.peg, 1134806.3.564_9.peg, HMPREF1348_RS05965, WP_002372877.1, HMPREF1348_RS05960, HMPREF1348_RS06660, 1134806.3.1604_21.peg, 1134806.3.1658_21.peg, 1134806.3.2290_21.peg, 1134806.3.560_13.peg, 1134806.3.562_6.peg, HMPREF1348_RS04865, WP_002400182.1, 1134806.3.561_1.peg

Subsystem: Phenylalanine metabolism